# Cardiolipin Biosynthesis CL(16:1(9Z)/16:1(9Z)/16:1(11Z)/20:1(11Z)) (PW012842)

Organism: Saccharomyces cerevisiae S288C
Source: YMDB

## Proteins
Glycerol-3-phosphate O-acyltransferase 1 (GPT1, YBL011W, P32784); Glycerol-3-phosphate O-acyltransferase 2 (GPT2, YKR067W, P36148); Lysophospholipid acyltransferase (ALE1, YOR175C, Q08548)

## Metabolites
Coenzyme A; Glycerol 3-phosphate; LPA(16:0/0:0); Palmityl-CoA; Dihydroxyacetone phosphate; NADPH; NADP; hexadec-2-enoyl-CoA; palmitoyl-CoA; hydron; PA(16:0/16:1(9Z)); PA(16:1(9Z)/16:1(9Z)); Glycerone phosphate